Pathway: Metabolic pathways - Miscanthus floridulus (part 11 of 14)
KEGG pathway mflo01100
Organism: Miscanthus floridulus (Eukaryotes > Plants > Monocots > Grass family)
Derived from the reference map by orthology, which does not show that the pathway is active here.

Further reactions
L-Proline <=> 1-Pyrroline-2-carboxylate. L-Proline + NADP+ <=> 1-Pyrroline-2-carboxylate + NADPH + H+ (R01249, EC 1.5.1.1). Catalysed by 1-piperideine-2-carboxylate/1-pyrroline-2-carboxylate reductase [NAD(P)H]: 136493079.
L-Proline <=> Hydroxyproline. L-Proline + 2-Oxoglutarate + Oxygen <=> Hydroxyproline + Succinate + CO2 (R01252, EC 1.14.11.2). Catalysed by prolyl 4-hydroxylase: 136457651, 136464884, 136464923, 136475226, 136476761, 136476875, 136478446, 136478958, 136497654, 136505962, 136509846, 136518899, 136524679, 136524858, 136525949, 136526120, 136529311, 136533528, 136537198, 136537976, 136538010, 136551087.
Hydroxyproline <=> L-1-Pyrroline-3-hydroxy-5-carboxylate. Hydroxyproline + NAD+ <=> L-1-Pyrroline-3-hydroxy-5-carboxylate + NADH + H+ (R03291, EC 1.5.1.2). Catalysed by pyrroline-5-carboxylate reductase: 136451099, 136457128.
Hydroxyproline <=> L-1-Pyrroline-3-hydroxy-5-carboxylate. Hydroxyproline + NADP+ <=> L-1-Pyrroline-3-hydroxy-5-carboxylate + NADPH + H+ (R03293, EC 1.5.1.2). Catalysed by pyrroline-5-carboxylate reductase: 136451099, 136457128.
alpha-D-Ribose 1-phosphate <=> D-Ribose 5-phosphate (R01057, EC 5.4.2.2). Catalysed by phosphoglucomutase: 136456237, 136472474, 136474771, 136475379, 136481598, 136534379, 136542828.
UMP <=> UTP. UTP + H2O <=> UMP + Diphosphate (R00662, EC 3.6.1.9). Catalysed by ectonucleotide pyrophosphatase/phosphodiesterase family member 1/3: 136451442.
UMP <=> Uridine. UMP + H2O <=> Uridine + Orthophosphate (R00963, EC 3.1.3.5). Catalysed by 5'/3'-nucleotidase: 136452778, 136452820, 136456445, 136549530.
UMP <=> Uracil. UMP + Diphosphate <=> Uracil + 5-Phospho-alpha-D-ribose 1-diphosphate (R00966, EC 2.4.2.9). Catalysed by uracil phosphoribosyltransferase: 136494035, 136498313, 136513027, 136513066, 136530391, 136531384, 136531386, 136532013, 136534328.
UMP <=> Uridine. UTP + Uridine <=> UDP + UMP (R00967). Catalysed by uridine kinase: 136455931, 136460489, 136466447, 136467594, 136531500, 136542129, 136549987.
UMP <=> Uridine. GTP + Uridine <=> GDP + UMP (R00968, EC 2.7.1.48). Catalysed by uridine kinase: 136455931, 136460489, 136466447, 136467594, 136531500, 136542129, 136549987.
UMP <=> Uridine. ITP + Uridine <=> IDP + UMP (R00970). Catalysed by uridine kinase: 136455931, 136460489, 136466447, 136467594, 136531500, 136542129, 136549987.
UMP <=> Uridine. dGTP + Uridine <=> dGDP + UMP (R01880). Catalysed by uridine kinase: 136455931, 136460489, 136466447, 136467594, 136531500, 136542129, 136549987.
UMP <=> Uridine. dTTP + Uridine <=> dTDP + UMP (R02097). Catalysed by uridine kinase: 136455931, 136460489, 136466447, 136467594, 136531500, 136542129, 136549987.
UMP <=> Uridine. dCTP + Uridine <=> dCDP + UMP (R02327). Catalysed by uridine kinase: 136455931, 136460489, 136466447, 136467594, 136531500, 136542129, 136549987.
UMP <=> Uridine. dUTP + Uridine <=> dUDP + UMP (R02332). Catalysed by uridine kinase: 136455931, 136460489, 136466447, 136467594, 136531500, 136542129, 136549987.
Riboflavin <=> FMN. FMN + H2O <=> Riboflavin + Orthophosphate (R00548, EC 3.1.3.102, 3.1.3.2). Catalysed by tartrate-resistant acid phosphatase type 5: 136482411, 136482424, 136503094, 136503104, 136529406; FMN hydrolase / 5-amino-6-(5-phospho-D-ribitylamino)uracil phosphatase: 136482108, 136486715; riboflavin kinase / FMN hydrolase: 136453015, 136453269, 136456580, 136509011, 136540748.
FAD <=> FMN. FAD + H2O <=> AMP + FMN (R00160, EC 3.6.1.18, 3.6.1.9). Catalysed by ectonucleotide pyrophosphatase/phosphodiesterase family member 1/3: 136451442; ADP-ribose/FAD diphosphatase: 136542240, 136552279.
Thiamin diphosphate <=> Thiamin monophosphate. Thiamin diphosphate + H2O <=> Thiamin monophosphate + Orthophosphate (R00615, EC 3.6.1.-). Catalysed by ribosome biogenesis GTPase / thiamine phosphate phosphatase: 136493157.
Thiamin diphosphate <=> Thiamin triphosphate. Thiamin diphosphate + ADP <=> Thiamin triphosphate + AMP (R11319, EC 2.7.4.3). Catalysed by adenylate kinase: 136449861, 136454901, 136458578, 136472485, 136472486, 136472527, 136476583, 136476677, 136492739, 136494030, 136496843, 136498946, 136500919, 136504407, 136504572, 136508330, 136530836, 136535753, 136540707.
1-Phosphatidyl-D-myo-inositol <=> Inositol 1-phosphate. 1-Phosphatidyl-D-myo-inositol + H2O <=> Inositol 1-phosphate + 1,2-Diacyl-sn-glycerol (R03332, EC 3.1.4.11, 3.1.4.3). Catalysed by phospholipase C: 136457959, 136459934, 136487222, 136494630, 136498783, 136499853, 136515116, 136515139, 136515362, 136517524, 136518756, 136530563, 136530564; phosphatidylinositol phospholipase C, delta: 136481243, 136483394, 136486037, 136504561, 136504793, 136506506, 136513228, 136516384, 136533125, 136535877, 136542836.
Inositol 1-phosphate <=> myo-Inositol. Inositol 1-phosphate + H2O <=> myo-Inositol + Orthophosphate (R01185, EC 3.1.3.25). Catalysed by myo-inositol-1(or 4)-monophosphatase: 136468607; inositol-phosphate phosphatase / L-galactose 1-phosphate phosphatase: 136472011, 136538268, 136538678; inositol-phosphate phosphatase / L-galactose 1-phosphate phosphatase / histidinol-phosphatase: 136458031.
myo-Inositol + CDP-diacylglycerol <=> 1-Phosphatidyl-D-myo-inositol. CDP-diacylglycerol + myo-Inositol <=> CMP + 1-Phosphatidyl-D-myo-inositol (R01802, EC 2.7.8.11). Catalysed by CDP-diacylglycerol--inositol 3-phosphatidyltransferase: 136520433, 136521945, 136527836, 136531162.
1-Phosphatidyl-D-myo-inositol <=> 1-Phosphatidyl-1D-myo-inositol 3-phosphate. ATP + 1-Phosphatidyl-D-myo-inositol <=> ADP + 1-Phosphatidyl-1D-myo-inositol 3-phosphate (R03362, EC 2.7.1.137). Catalysed by phosphatidylinositol 3-kinase: 136476259, 136476312, 136501177, 136510837.
1-Phosphatidyl-D-myo-inositol <=> 1-Phosphatidyl-1D-myo-inositol 3-phosphate. 1-Phosphatidyl-1D-myo-inositol 3-phosphate + H2O <=> 1-Phosphatidyl-D-myo-inositol + Orthophosphate (R03363, EC 3.1.3.67). Catalysed by phosphatidylinositol-3,4,5-trisphosphate 3-phosphatase and dual-specificity protein phosphatase PTEN: 136532266, 136541323, 136549316.
1-Phosphatidyl-D-myo-inositol <=> 1-Phosphatidyl-1D-myo-inositol 4-phosphate. 1-Phosphatidyl-1D-myo-inositol 4-phosphate + H2O <=> 1-Phosphatidyl-D-myo-inositol + Orthophosphate (R11680, EC 3.1.3.-). Catalysed by phosphatidylinositol 4-phosphatase: 136477508, 136503150.
(GlcN)1 (Ino(acyl)-P)1 (Man)4 (EtN)1 (P)1 <=> (GlcN)1 (Ino(acyl)-P)1 (Man)4 (EtN)2 (P)2. Phosphatidylethanolamine + G00140 <=> 1,2-Diacyl-sn-glycerol + G00141 (R05923, EC 2.7.-.-). Catalysed by GPI ethanolamine phosphate transferase 3 subunit O: 136455883.
(GlcN)1 (Ino(acyl)-P)1 (Man)4 (EtN)2 (P)2 <=> (GlcN)1 (Ino(acyl)-P)1 (Man)4 (EtN)3 (P)3. Phosphatidylethanolamine + G00141 <=> 1,2-Diacyl-sn-glycerol + G00151 (R05924, EC 2.7.-.-). Catalysed by ethanolamine phosphate transferase 2 subunit G: 136478201.
Menaquinone <=> Menaquinol. Menaquinone + H+ + NADH <=> Menaquinol + NAD+ (R02964, EC 1.6.5.2). Catalysed by NAD(P)H dehydrogenase (quinone): 136450533, 136453360, 136456687, 136473981, 136488719, 136511877, 136517539, 136518409, 136518447, 136522974, 136522992, 136532152, 136539058, 136544927, 136544929, 136549301, 136550760, 136551211.
2-Polyprenyl-6-methoxyphenol <=> 2-Polyprenyl-6-methoxy-1,4-benzoquinone. 2-Polyprenyl-6-methoxyphenol + Oxygen <=> 2-Polyprenyl-6-methoxy-1,4-benzoquinone + H2O (R08773, EC 1.14.13.-). Catalysed by 4-hydroxy-3-polyprenylbenzoate 5-hydroxylase / 2-methoxy-6-polyprenylphenol 4-hydroxylase: 136480400, 136504749, 136532854.
2-Polyprenyl-6-methoxy-1,4-benzoquinone <=> 2-Polyprenyl-3-methyl-6-methoxy-1,4-benzoquinone. 2-Polyprenyl-6-methoxy-1,4-benzoquinone + S-Adenosyl-L-methionine <=> 2-Polyprenyl-3-methyl-6-methoxy-1,4-benzoquinone + S-Adenosyl-L-homocysteine (R08774). Catalysed by 2-methoxy-6-polyprenyl-1,4-benzoquinol methylase: 136460000, 136531117.
L-Homocysteine <=> L-Methionine. S-Methyl-L-methionine + L-Homocysteine <=> 2 L-Methionine (R11063, EC 2.1.1.10). Catalysed by homocysteine S-methyltransferase: 136505352, 136508575, 136540383.
UDP-N-acetylmuramoyl-L-alanyl-D-glutamyl-6-carboxy-L-lysyl-D-alanyl-D-alanine <=> Undecaprenyl-diphospho-N-acetylmuramoyl-L-alanyl-D-glutamyl-meso-2,6-diaminopimeloyl-D-alanyl-D-alanine. UDP-N-acetylmuramoyl-L-alanyl-D-glutamyl-6-carboxy-L-lysyl-D-alanyl-D-alanine + di-trans,poly-cis-Undecaprenyl phosphate <=> UMP + Undecaprenyl-diphospho-N-acetylmuramoyl-L-alanyl-D-glutamyl-meso-2,6-diaminopimeloyl-D-alanyl-D-alanine (R05630, EC 2.7.8.13). Catalysed by phospho-N-acetylmuramoyl-pentapeptide-transferase: 136457454.
UDP-glucose <=> D-Glucose 1-phosphate. UDP-glucose + H2O <=> UMP + D-Glucose 1-phosphate (R00287, EC 3.6.1.9). Catalysed by ectonucleotide pyrophosphatase/phosphodiesterase family member 1/3: 136451442.
Sucrose <=> D-Glucose + D-Fructose. Sucrose + H2O <=> D-Fructose + D-Glucose (R00801, EC 3.2.1.20, 3.2.1.26). Catalysed by alpha-glucosidase: 136519437, 136524831, 136527072; beta-fructofuranosidase: 136467084, 136467110, 136475890, 136477337, 136477405, 136491011, 136491214, 136493007, 136494902, 136494904, 136494906, 136496425, 136496654, 136496739, 136497692; beta-fructofuranosidase: 136449933, 136462539, 136462639, 136465121, 136467090, 136467103, 136467120, 136467581, 136467650, 136475578, 136477409, 136477483, 136483573, 136483575, 136489908, 136490001, 136546025.
alpha,alpha-Trehalose <=> D-Glucose. alpha,alpha-Trehalose + H2O <=> 2 D-Glucose (R00010, EC 3.2.1.28). Catalysed by alpha,alpha-trehalase: 136539489, 136541671, 136545783.
UDP-glucose <=> Sucrose. UDP-glucose + D-Fructose <=> UDP + Sucrose (R00806, EC 2.4.1.13). Catalysed by sucrose synthase: 136466337, 136478478, 136519854, 136519882, 136522415, 136526817, 136526967, 136529832, 136530301, 136531332, 136531353, 136542262.
UDP-glucose <=> alpha,alpha'-Trehalose 6-phosphate. UDP-glucose + alpha-D-Glucose 6-phosphate <=> UDP + alpha,alpha'-Trehalose 6-phosphate (R02737, EC 2.4.1.15). Catalysed by trehalose 6-phosphate synthase/phosphatase: 136450412, 136450413, 136450456, 136456492, 136456561, 136467890, 136468463, 136473256, 136478252, 136478500, 136501357, 136502046, 136511679, 136511933, 136514059, 136516742, 136533610, 136535336, 136541914, 136541925, 136549612, 136549731, 136549799, 136549815.
alpha,alpha'-Trehalose 6-phosphate <=> alpha,alpha-Trehalose. alpha,alpha'-Trehalose 6-phosphate + H2O <=> alpha,alpha-Trehalose + Orthophosphate (R02778, EC 3.1.3.12). Catalysed by trehalose 6-phosphate phosphatase: 136464520, 136464521, 136473447, 136474797, 136474878, 136499225, 136520777, 136520802, 136527206, 136527315, 136531004, 136531005, 136536005, 136539399, 136539667, 136539770, 136541902, 136542324, 136542640, 136543868, 136547265, 136551683, 136552350; trehalose 6-phosphate synthase/phosphatase: 136450412, 136450413, 136450456, 136456492, 136456561, 136467890, 136468463, 136473256, 136478252, 136478500, 136501357, 136502046, 136511679, 136511933, 136514059, 136516742, 136533610, 136535336, 136541914, 136541925, 136549612, 136549731, 136549799, 136549815.
Cellobiose <=> D-Glucose. Cellobiose + H2O <=> 2 D-Glucose (R00306, EC 3.2.1.21). Catalysed by beta-glucosidase: 136450872, 136450917, 136456726, 136456975, 136457223, 136470853, 136490778, 136490779, 136493135, 136496456, 136496802, 136504098, 136504110, 136504198, 136504207, 136511943, 136515678, 136519969, 136520054, 136520465, 136520885, 136522331, 136526219, 136534119, 136534629, 136546495, 136550006, 136550007, 136552021; beta-glucosidase: 136449733, 136462489, 136464253, 136464577, 136471023, 136518223, 136518254, 136518265, 136518427, 136531439; beta-glucosidase: 136457916, 136474304, 136474989, 136491088, 136491090, 136491093, 136491094, 136491097, 136496415, 136496560, 136496565, 136496665, 136497183, 136521274, 136521283, 136521490, 136521505, 136528425, 136528880, 136550507, 136551283.
Cellulose <=> Cellodextrin. Cellulose + H2O <=> Cellulose + Cellodextrin (R11307, EC 3.2.1.4). Catalysed by endoglucanase: 136451369, 136452096, 136454903, 136457498, 136458193, 136464636, 136467678, 136474704, 136475022, 136478194, 136492872, 136493854, 136493929, 136498153, 136498163, 136498537, 136515311, 136516306, 136517877, 136518986, 136520662, 136521092, 136532045, 136533273, 136537211, 136542178, 136545340, 136550054, 136550055.
Cellodextrin <=> Cellobiose. Cellodextrin + (n-2) H2O <=> (n-2) D-Glucose + Cellobiose (R02887, EC 3.2.1.21). Catalysed by beta-glucosidase: 136450872, 136450917, 136456726, 136456975, 136457223, 136470853, 136490778, 136490779, 136493135, 136496456, 136496802, 136504098, 136504110, 136504198, 136504207, 136511943, 136515678, 136519969, 136520054, 136520465, 136520885, 136522331, 136526219, 136534119, 136534629, 136546495, 136550006, 136550007, 136552021; beta-glucosidase: 136449733, 136462489, 136464253, 136464577, 136471023, 136518223, 136518254, 136518265, 136518427, 136531439; beta-glucosidase: 136457916, 136474304, 136474989, 136491088, 136491090, 136491093, 136491094, 136491097, 136496415, 136496560, 136496565, 136496665, 136497183, 136521274, 136521283, 136521490, 136521505, 136528425, 136528880, 136550507, 136551283.
Cellodextrin <=> Cellobiose (R11308, EC 3.2.1.4). Catalysed by endoglucanase: 136451369, 136452096, 136454903, 136457498, 136458193, 136464636, 136467678, 136474704, 136475022, 136478194, 136492872, 136493854, 136493929, 136498153, 136498163, 136498537, 136515311, 136516306, 136517877, 136518986, 136520662, 136521092, 136532045, 136533273, 136537211, 136542178, 136545340, 136550054, 136550055.
1,3-beta-D-Glucan <=> D-Glucose. 1,3-beta-D-Glucan + H2O <=> D-Glucose + 1,3-beta-D-Glucan (R00308, EC 3.2.1.39). Catalysed by glucan endo-1,3-beta-glucosidase 1/2/3: 136503886, 136540382, 136550207; glucan endo-1,3-beta-glucosidase 4: 136530801, 136539795, 136542532, 136543718, 136544486, 136549074; glucan endo-1,3-beta-glucosidase 5/6: 136462376, 136466640, 136471839, 136471941, 136475651, 136500698.
beta-D-Glucoside <=> D-Glucose. beta-D-Glucoside + H2O <=> D-Glucose + ROH (R03527, EC 3.2.1.21). Catalysed by beta-glucosidase: 136450872, 136450917, 136456726, 136456975, 136457223, 136470853, 136490778, 136490779, 136493135, 136496456, 136496802, 136504098, 136504110, 136504198, 136504207, 136511943, 136515678, 136519969, 136520054, 136520465, 136520885, 136522331, 136526219, 136534119, 136534629, 136546495, 136550006, 136550007, 136552021; beta-glucosidase: 136449733, 136462489, 136464253, 136464577, 136471023, 136518223, 136518254, 136518265, 136518427, 136531439; beta-glucosidase: 136457916, 136474304, 136474989, 136491088, 136491090, 136491093, 136491094, 136491097, 136496415, 136496560, 136496565, 136496665, 136497183, 136521274, 136521283, 136521490, 136521505, 136528425, 136528880, 136550507, 136551283.
D-Glucuronolactone <=> D-Glucarate. D-Glucuronolactone + NAD+ + 2 H2O <=> D-Glucarate + NADH + H+ (R02957, EC 1.2.1.3). Catalysed by aldehyde dehydrogenase (NAD+): 136474464, 136474487, 136481633, 136481640, 136486456, 136492220, 136497237, 136497409, 136508151, 136520222, 136527174, 136547525, 136547571; aldehyde dehydrogenase family 7 member A1: 136535291, 136541987, 136549888.
(GlcNAc)3 (LFuc)1 (Man)3 (Asn)1 <=> (GlcNAc)3 (LFuc)2 (Man)3. GDP-L-fucose + G10770 <=> GDP + G05477 (R11318, EC 2.4.1.214). Catalysed by glycoprotein 3-alpha-L-fucosyltransferase: 136473188, 136501134.
(GlcNAc)4 (Man)3 (Asn)1 <=> (GlcNAc)4 (Man)3 (Xyl)1 (Asn)1. UDP-D-xylose + G00015 <=> UDP + G00179 (R06016, EC 2.4.2.38). Catalysed by glycoprotein 2-beta-D-xylosyltransferase: 136476779, 136476855, 136501363, 136501859.
(GlcNAc)4 (Man)3 (Xyl)1 (Asn)1 <=> (GlcNAc)4 (LFuc)1 (Man)3 (Xyl)1 (Asn)1. GDP-L-fucose + G00179 <=> GDP + G13056 (R09318, EC 2.4.1.214). Catalysed by glycoprotein 3-alpha-L-fucosyltransferase: 136473188, 136501134.
Indole-3-acetaldehyde <=> Indole-3-acetate. Indole-3-acetaldehyde + NAD+ + H2O <=> Indole-3-acetate + NADH + H+ (R02678, EC 1.2.1.3). Catalysed by aldehyde dehydrogenase (NAD+): 136474464, 136474487, 136481633, 136481640, 136486456, 136492220, 136497237, 136497409, 136508151, 136520222, 136527174, 136547525, 136547571; aldehyde dehydrogenase family 7 member A1: 136535291, 136541987, 136549888.
Indole-3-acetaldehyde <=> Indole-3-acetate. Indole-3-acetaldehyde + Oxygen + H2O <=> Indole-3-acetate + Hydrogen peroxide (R02681, EC 1.2.3.7). Catalysed by indole-3-acetaldehyde oxidase: 136474344, 136474439, 136477452, 136477528, 136516582, 136516590, 136516599.
Indolepyruvate <=> Indole-3-acetate. Indolepyruvate + NADPH + H+ + Oxygen <=> Indole-3-acetate + NADP+ + H2O + CO2 (R10181, EC 1.14.13.168). Catalysed by indole-3-pyruvate monooxygenase: 136450210, 136450418, 136451336, 136451938, 136452600, 136457405, 136458072, 136458601, 136458606, 136469120, 136469641, 136469675, 136479982, 136481994, 136506187, 136507314, 136509193, 136509194, 136533906, 136537429, 136545803, 136551369.
(Indol-3-yl)acetamide <=> Indole-3-acetate. (Indol-3-yl)acetamide + H2O <=> Indole-3-acetate + Ammonia (R03096, EC 3.5.1.4). Catalysed by amidase: 136495577, 136497661, 136497852, 136550152, 136550154, 136552713, 136552719.
L-Tryptophan <=> Indolepyruvate. L-Tryptophan + Pyruvate <=> Indolepyruvate + L-Alanine (R10180, EC 2.6.1.99). Catalysed by L-tryptophan---pyruvate aminotransferase: 136449518, 136513420, 136513515.
3,4-Dihydroxy-L-phenylalanine <=> L-Tyrosine. Oxygen + 2 L-Tyrosine <=> 2 3,4-Dihydroxy-L-phenylalanine (R00031, EC 1.10.3.1). Catalysed by polyphenol oxidase: 136453383, 136459190, 136471986, 136471991, 136471993, 136498406.
3,4-Dihydroxy-L-phenylalanine <=> Dopaquinone. Oxygen + 2 3,4-Dihydroxy-L-phenylalanine <=> 2 Dopaquinone + 2 H2O (R00045, EC 1.10.3.1). Catalysed by polyphenol oxidase: 136453383, 136459190, 136471986, 136471991, 136471993, 136498406.
3-Hydroxyanthranilate <=> Cinnavalininate. 2 3-Hydroxyanthranilate + 4 Oxygen <=> Cinnavalininate + 2 Superoxide + 2 Hydrogen peroxide + 2 H+ (R02670, EC 1.11.1.6). Catalysed by catalase: 136449670, 136449786, 136466490, 136466561, 136475467, 136475536, 136521465, 136527478, 136527928.
Nicotinate D-ribonucleotide <=> Nicotinate. Nicotinate D-ribonucleotide + Diphosphate + ADP + Orthophosphate <=> Nicotinate + 5-Phospho-alpha-D-ribose 1-diphosphate + ATP + H2O + H+ (R01724, EC 6.3.4.21). Catalysed by nicotinate phosphoribosyltransferase: 136494947, 136497177, 136504189, 136504270, 136514199.
Nicotinate <=> Nicotinamide. Nicotinamide + H2O <=> Nicotinate + Ammonia (R01268, EC 3.5.1.19). Catalysed by nicotinamidase: 136462299, 136463754, 136474185; nicotinamidase: 136497886.
Nicotinate D-ribonucleotide <=> Deamino-NAD+. Deamino-NAD+ + H2O <=> AMP + Nicotinate D-ribonucleotide (R03004, EC 3.6.1.22, 3.6.1.9). Catalysed by ectonucleotide pyrophosphatase/phosphodiesterase family member 1/3: 136451442; NAD+ diphosphatase: 136520810, 136527763.
Nicotinate D-ribonucleotide <=> Nicotinate D-ribonucleoside. Nicotinate D-ribonucleotide + H2O <=> Nicotinate D-ribonucleoside + Orthophosphate (R03346, EC 3.1.3.5). Catalysed by 5'/3'-nucleotidase: 136452778, 136452820, 136456445, 136549530.
Nicotinate D-ribonucleoside <=> Nicotinate. Nicotinate D-ribonucleoside + H2O <=> Nicotinate + D-Ribose (R10046, EC 3.2.2.3). Catalysed by uridine nucleosidase: 136451833, 136457964, 136472994, 136473047, 136500379, 136551467.
NAD+ <=> NADP+. ATP + NAD+ <=> ADP + NADP+ (R00104, EC 2.7.1.23). Catalysed by NAD+ kinase: 136451116, 136457143, 136457219, 136483630, 136483631, 136483634, 136511885, 136512003, 136514877, 136541878, 136551636.
NAD+ <=> Nicotinamide. NAD+ + Histone N6-acetyl-L-lysine + H2O <=> Nicotinamide + Histone-L-lysine + O-Acetyl-ADP-ribose + H+ (R10633, EC 2.3.1.286). Catalysed by NAD-dependent protein deacetylase/lipoamidase sirtuin 4: 136508334; NAD-dependent protein deacetylase sirtuin 6: 136490807, 136490819.
NAD+ <=> Nicotinamide. NAD+ + Protein N6-acetyl-L-lysine + H2O <=> Nicotinamide + Protein lysine + O-Acetyl-ADP-ribose + H+ (R10634, EC 2.3.1.286). Catalysed by NAD-dependent protein deacetylase/lipoamidase sirtuin 4: 136508334; NAD-dependent protein deacetylase sirtuin 6: 136490807, 136490819.
dGDP <=> dGTP. dGTP + Pyruvate <=> dGDP + Phosphoenolpyruvate (R01858, EC 2.7.1.40). Catalysed by pyruvate kinase: 136449831, 136449846, 136455937, 136456318, 136456329, 136472918, 136473168, 136478430, 136478481, 136481483, 136486274, 136486688, 136487702, 136492761, 136492839, 136499768, 136499927, 136506607, 136524036, 136524037, 136539307, 136539900, 136539990, 136544734, 136545320, 136551000.
dGDP <=> dGMP. ATP + dGMP <=> ADP + dGDP (R02090, EC 2.7.4.8). Catalysed by guanylate kinase: 136499891, 136500024, 136508164, 136508897, 136540008.
dCDP <=> dCMP. ATP + dCMP <=> ADP + dCDP (R01665, EC 2.7.4.14). Catalysed by UMP-CMP kinase: 136467864, 136475021, 136492956, 136496518, 136500582, 136500605, 136522223, 136530797.
dCDP <=> dCMP. dCDP + H2O <=> dCMP + Orthophosphate (R01667, EC 3.6.1.12). Catalysed by dCTP diphosphatase: 136463339, 136463342, 136473622, 136493302, 136495950, 136496582.
Links Enzyme N6-(lipoyl)lysine + 4-Methyl-2-oxopentanoate and [Dihydrolipoyllysine-residue (2-methylpropanoyl)transferase] S-(3-methylbutanoyl)dihydrolipoyllysine. 4-Methyl-2-oxopentanoate + Enzyme N6-(lipoyl)lysine <=> [Dihydrolipoyllysine-residue (2-methylpropanoyl)transferase] S-(3-methylbutanoyl)dihydrolipoyllysine + CO2 (R01702, EC 1.2.4.4). Catalysed by 2-oxoisovalerate dehydrogenase E1 component subunit alpha: 136504363, 136506718; 2-oxoisovalerate dehydrogenase E1 component subunit beta: 136541257, 136541481.
(22S)-22-Hydroxycampest-4-en-3-one <=> Campest-4-en-3-one. Campest-4-en-3-one + Oxygen + [Reduced NADPH---hemoprotein reductase] <=> (22S)-22-Hydroxycampest-4-en-3-one + [Oxidized NADPH---hemoprotein reductase] + H2O (R07452, EC 1.14.14.178). Catalysed by steroid 22S-hydroxylase: 136549077, 136549421; steroid 22S-hydroxylase: 136463684, 136470206, 136474024, 136493771, 136494356, 136496856.
22alpha-Hydroxy-5alpha-campestan-3-one <=> 5alpha-Campestan-3-one. 5alpha-Campestan-3-one + Oxygen + [Reduced NADPH---hemoprotein reductase] <=> 22alpha-Hydroxy-5alpha-campestan-3-one + [Oxidized NADPH---hemoprotein reductase] + H2O (R07453, EC 1.14.14.178). Catalysed by steroid 22S-hydroxylase: 136549077, 136549421; steroid 22S-hydroxylase: 136463684, 136470206, 136474024, 136493771, 136494356, 136496856.
5alpha-Campestan-3-one <=> Campest-4-en-3-one. Campest-4-en-3-one + NADPH + H+ <=> 5alpha-Campestan-3-one + NADP+ (R07429, EC 1.3.1.22). Catalysed by steroid 5-alpha-reductase: 136453549, 136459434.
3-Dehydro-6-deoxoteasterone <=> 6-Deoxoteasterone. 6-Deoxoteasterone + [Reduced NADPH---hemoprotein reductase] + Oxygen <=> 3-Dehydro-6-deoxoteasterone + [Oxidized NADPH---hemoprotein reductase] + 2 H2O (R12965, EC 1.14.19.79). Catalysed by 3beta,22alpha-dihydroxysteroid 3-dehydrogenase: 136481207, 136481435, 136487671.
1,4-beta-D-Mannan <=> D-Mannose. 1,4-beta-D-Mannan + (n-1) H2O <=> n D-Mannose (R01332, EC 3.2.1.78). Catalysed by mannan endo-1,4-beta-mannosidase: 136452963, 136453223, 136458985, 136467804, 136467815, 136480876, 136481404, 136483356, 136483450, 136486157, 136522153, 136528809, 136528885, 136537887.
GDP-mannose <=> GDP-L-gulose (R07672, EC 5.1.3.18). Catalysed by GDP-D-mannose 3', 5'-epimerase: 136483820, 136485296, 136487132, 136526142, 136531191, 136539083.
GDP-L-gulose <=> GDP-L-galactose (R07673, EC 5.1.3.-). Catalysed by GDP-D-mannose 3', 5'-epimerase: 136483820, 136485296, 136487132, 136526142, 136531191, 136539083.
Ascorbate <=> Dehydroascorbate. Oxygen + 2 Ascorbate <=> 2 Dehydroascorbate + 2 H2O (R00068, EC 1.10.3.3). Catalysed by L-ascorbate oxidase: 136450505, 136514789, 136521230, 136521368, 136527893, 136532028.
Ascorbate <=> Monodehydroascorbate. NAD+ + 2 Ascorbate <=> NADH + 2 Monodehydroascorbate + H+ (R00095, EC 1.6.5.4). Catalysed by monodehydroascorbate reductase (NADH): 136467566, 136467591, 136467592, 136477026, 136477059, 136500610, 136549666.
Ascorbate <=> Dehydroascorbate. Ascorbate + Hydrogen peroxide <=> Dehydroascorbate + 2 H2O (R00644, EC 1.11.1.11). Catalysed by L-ascorbate peroxidase: 136467129, 136477470, 136477506, 136493043, 136495205, 136495334, 136499181, 136500547, 136507960, 136533252, 136535894, 136542830, 136543044.
Ascorbate <=> Dehydroascorbate. Dehydroascorbate + 2 Glutathione <=> Glutathione disulfide + Ascorbate (R01108, EC 1.8.5.1). Catalysed by glutathione dehydrogenase/transferase: 136512352, 136514016, 136514017, 136516368, 136517931, 136527542.
Ascorbate <=> Monodehydroascorbate. 2 Ascorbate + Hydrogen peroxide <=> 2 Monodehydroascorbate + 2 H2O (R09540, EC 1.11.1.11). Catalysed by L-ascorbate peroxidase: 136467129, 136477470, 136477506, 136493043, 136495205, 136495334, 136499181, 136500547, 136507960, 136533252, 136535894, 136542830, 136543044.
Formate <=> CO2. Formate + NAD+ <=> H+ + CO2 + NADH (R00519, EC 1.17.1.9). Catalysed by formate dehydrogenase: 136467599, 136477967, 136520322, 136528073.
Oxalate <=> Oxalyl-CoA. ATP + Oxalate + CoA <=> AMP + Diphosphate + Oxalyl-CoA (R01558, EC 6.2.1.8). Catalysed by oxalate---CoA ligase: 136492769, 136494195, 136532646.
4-Guanidinobutanamide <=> 4-Guanidinobutanoate. 4-Guanidinobutanamide + H2O <=> 4-Guanidinobutanoate + Ammonia (R03180, EC 3.5.1.4). Catalysed by amidase: 136495577, 136497661, 136497852, 136550152, 136550154, 136552713, 136552719.
Indole <=> L-Tryptophan. L-Serine + Indole <=> L-Tryptophan + H2O (R00674, EC 4.2.1.20). Catalysed by tryptophan synthase alpha chain: 136544731, 136545321, 136551002; tryptophan synthase beta chain: 136476527, 136500347; tryptophan synthase beta chain: 136521971, 136527579, 136528792.
Pyridoxal phosphate <=> Pyridoxamine phosphate. Pyridoxamine phosphate + H2O + Oxygen <=> Pyridoxal phosphate + Ammonia + Hydrogen peroxide (R00277, EC 1.4.3.5). Catalysed by pyridoxamine 5'-phosphate oxidase: 136509347, 136540788.
Pyridoxamine phosphate <=> Pyridoxamine. ATP + Pyridoxamine <=> ADP + Pyridoxamine phosphate (R02493, EC 2.7.1.35). Catalysed by pyridoxine kinase: 136505257, 136509160.
Pyridoxamine phosphate <=> Pyridoxamine. Pyridoxamine + Orthophosphate <=> Pyridoxamine phosphate + H2O (R02494, EC 3.1.3.74). Catalysed by pyridoxal phosphate phosphatase PHOSPHO2: 136450131, 136452362, 136471481, 136476044, 136530794.
D-Gluconic acid <=> 6-Phospho-D-gluconate. ATP + D-Gluconic acid <=> ADP + 6-Phospho-D-gluconate (R01737, EC 2.7.1.12). Catalysed by gluconokinase: 136523269, 136527522, 136529014.
O-Phospho-L-serine <=> L-Cysteine. O-Phospho-L-serine + Hydrogen sulfide <=> L-Cysteine + Orthophosphate (R07274, EC 2.5.1.47). Catalysed by cysteine synthase: 136449727, 136461954, 136463104, 136471397, 136471472, 136493028, 136506137, 136506674, 136520400, 136520425, 136520517, 136520856, 136520981, 136523435, 136527327, 136527476, 136527575, 136528460, 136528510, 136528515, 136529328, 136529795, 136549947.
N-Formyl-4-amino-5-aminomethyl-2-methylpyrimidine <=> 4-Amino-5-aminomethyl-2-methylpyrimidine. N-Formyl-4-amino-5-aminomethyl-2-methylpyrimidine + H2O <=> 4-Amino-5-aminomethyl-2-methylpyrimidine + Formate (R11313, EC 3.5.1.-). Catalysed by formylaminopyrimidine deformylase / aminopyrimidine aminohydrolase: 136495853.
4-Amino-5-aminomethyl-2-methylpyrimidine <=> 4-Amino-5-hydroxymethyl-2-methylpyrimidine. 4-Amino-5-aminomethyl-2-methylpyrimidine + H2O <=> 4-Amino-5-hydroxymethyl-2-methylpyrimidine + Ammonia (R09993, EC 3.5.99.-). Catalysed by formylaminopyrimidine deformylase / aminopyrimidine aminohydrolase: 136495853; thiamine phosphate phosphatase / amino-HMP aminohydrolase: 136477083, 136499000.
Androstenedione <=> 5alpha-Androstane-3,17-dione. 5alpha-Androstane-3,17-dione + NADP+ <=> Androstenedione + NADPH + H+ (R10242, EC 1.3.1.22). Catalysed by 3-oxo-5-alpha-steroid 4-dehydrogenase 3 / polyprenol reductase: 136493509, 136531176.
Estrone <=> Estradiol-17beta. Estradiol-17beta + NAD+ <=> Estrone + NADH + H+ (R02352, EC 1.1.1.62). Catalysed by 17beta-estradiol 17-dehydrogenase / very-long-chain 3-oxoacyl-CoA reductase: 136463733, 136490827, 136493367, 136497199, 136497839, 136498040, 136499155, 136520975, 136520991, 136521526, 136521644, 136523845.
Estriol <=> 16alpha-Hydroxyestrone. Estriol + NAD+ <=> 16alpha-Hydroxyestrone + NADH + H+ (R04681, EC 1.1.1.62). Catalysed by 17beta-estradiol 17-dehydrogenase / very-long-chain 3-oxoacyl-CoA reductase: 136463733, 136490827, 136493367, 136497199, 136497839, 136498040, 136499155, 136520975, 136520991, 136521526, 136521644, 136523845.
Estriol <=> 16alpha-Hydroxyestrone. Estriol + NADP+ <=> 16alpha-Hydroxyestrone + NADPH + H+ (R04682, EC 1.1.1.62). Catalysed by 17beta-estradiol 17-dehydrogenase / very-long-chain 3-oxoacyl-CoA reductase: 136463733, 136490827, 136493367, 136497199, 136497839, 136498040, 136499155, 136520975, 136520991, 136521526, 136521644, 136523845.
Estrone <=> Estradiol-17beta. Estradiol-17beta + NADP+ <=> Estrone + NADPH + H+ (R02353, EC 1.1.1.62). Catalysed by 17beta-estradiol 17-dehydrogenase / very-long-chain 3-oxoacyl-CoA reductase: 136463733, 136490827, 136493367, 136497199, 136497839, 136498040, 136499155, 136520975, 136520991, 136521526, 136521644, 136523845.
Thymidine <=> dTMP. ATP + Thymidine <=> ADP + dTMP (R01567, EC 2.7.1.21). Catalysed by thymidine kinase: 136539498, 136539565.
dTMP <=> dTDP. dTDP + H2O <=> dTMP + Orthophosphate (R02092, EC 3.6.1.5). Catalysed by apyrase: 136477161, 136498297, 136500663, 136539787; apyrase: 136479666, 136481738, 136481777, 136505279, 136508229, 136508307, 136532054, 136545381, 136547503, 136552936.
dTDP <=> dTTP. dTTP + H2O <=> dTDP + Orthophosphate (R02095, EC 3.6.1.5). Catalysed by apyrase: 136477161, 136498297, 136500663, 136539787; apyrase: 136479666, 136481738, 136481777, 136505279, 136508229, 136508307, 136532054, 136545381, 136547503, 136552936.
dTTP <=> dTMP. dTTP + H2O <=> dTMP + Diphosphate (R11323, EC 3.6.1.9). Catalysed by ectonucleotide pyrophosphatase/phosphodiesterase family member 1/3: 136451442.
Thymidine <=> dTMP. dTMP + H2O <=> Thymidine + Orthophosphate (R01569, EC 3.1.3.5, 3.1.3.89). Catalysed by 5'/3'-nucleotidase: 136452778, 136452820, 136456445, 136549530; 5'-deoxynucleotidase: 136458586, 136462820, 136462868, 136471273.
8-Amino-7-oxononanoate <=> 7,8-Diaminononanoate. Spermidine + 8-Amino-7-oxononanoate <=> N-(3-Aminopropyl)-4-aminobutanal + 7,8-Diaminononanoate (R13517, EC 2.6.1.127). Catalysed by bifunctional dethiobiotin synthetase / spermidine---8-amino-7-oxononanoate transaminase: 136540440.
7,8-Diaminononanoate <=> 8-Amino-7-(carboxyamino)nonanoate. 7,8-Diaminononanoate + CO2 <=> 8-Amino-7-(carboxyamino)nonanoate (R12933, EC 6.3.3.3). Catalysed by bifunctional dethiobiotin synthetase / spermidine---8-amino-7-oxononanoate transaminase: 136540440.
Biotin <=> Biotinyl-5'-AMP. ATP + Biotin <=> Diphosphate + Biotinyl-5'-AMP (R01074, EC 6.3.4.10, 6.3.4.11, 6.3.4.15, 6.3.4.9). Catalysed by biotin---protein ligase: 136462754, 136471168.
Biotinyl-5'-AMP <=> Holo-[carboxylase]. Biotinyl-5'-AMP + Apo-[carboxylase] <=> AMP + Holo-[carboxylase] (R05145, EC 6.3.4.10, 6.3.4.11, 6.3.4.15, 6.3.4.9). Catalysed by biotin---protein ligase: 136462754, 136471168.
Allantoate <=> (S)-Ureidoglycine. Allantoate + H2O <=> (S)-Ureidoglycine + Ammonia + CO2 (R02423, EC 3.5.3.9). Catalysed by allantoate deiminase: 136520565, 136525328, 136529287.
(S)-Ureidoglycine <=> (S)-Ureidoglycolate. (S)-Ureidoglycine + H2O <=> (S)-Ureidoglycolate + Ammonia (R05554, EC 3.5.3.26). Catalysed by (S)-ureidoglycine aminohydrolase: 136542344, 136552385.
